. (ModelSEED/MicrobiomeNotebooks): Purine metabolism
Organism: Bacteroides stercoris ATCC 43183
63 reactions and 45 genes.
The model file names no subsystems; reactions are grouped by the subsystem or pathway that their identifiers have in BiGG, VMH, KEGG or MetaCyc, so a group may be only a fragment of its pathway.

1. XTP pyrophosphohydrolase (rxn01962_c0), EC 3.6.1.-, 3.6.1.19, 3.6.1.66
   H2O + XTP → PPi + 2 H+ + XMP  (cytosol)
   Genes: PGJOII_03565

2. Xanthosine-5'-phosphate:L-glutamine amido-ligase (AMP-forming) (rxn00917_c0), EC 6.3.5.2
   H2O + ATP + L-Glutamine + XMP → PPi + AMP + L-Glutamate + 3 H+ + GMP  (cytosol)
   Genes: PGJOII_06940 or PGJOII_06940

3. Guanosine 5'-monophosphate phosphohydrolase (rxn00913_c0), EC 3.1.3.5
   H2O + GMP → Phosphate + Guanosine  (cytosol)
   Genes: PGJOII_05465 or PGJOII_05470 or PGJOII_09105 or PGJOII_00590

4. guanosine:phosphate alpha-D-ribosyltransferase (rxn01548_c0), EC 2.4.2.1, 2.4.2.15
   Phosphate + Guanosine ⇌ Guanine + Ribose 1-phosphate  (cytosol)
   Genes: PGJOII_14835 or PGJOII_16045

5. GMP:diphosphate 5-phospho-alpha-D-ribosyltransferase (rxn00915_c0), EC 2.4.2.22, 2.4.2.7, 2.4.2.8
   PRPP + Guanine → PPi + H+ + GMP  (cytosol)
   Genes: PGJOII_06815

6. ATP:GMP phosphotransferase (rxn00239_c0), EC 2.7.4.8
   ATP + H+ + GMP ⇌ ADP + GDP  (cytosol)
   Genes: PGJOII_16730

7. Deoxyguanosine:orthophosphate ribosyltransferase (rxn01446_c0), EC 2.4.2.1, 2.4.2.4
   Phosphate + Deoxyguanosine ⇌ Guanine + deoxyribose-1-phosphate  (cytosol)
   Genes: PGJOII_14835 or PGJOII_16045

8. Deoxyadenosine:orthophosphate ribosyltransferase (rxn01859_c0), EC 2.4.2.1
   Phosphate + Deoxyadenosine ⇌ Adenine + deoxyribose-1-phosphate  (cytosol)
   Genes: PGJOII_14835 or PGJOII_16045

9. AMP phosphoribohydrolase (rxn00131_c0), EC 3.2.2.4
   H2O + AMP ⇌ ribose-5-phosphate + Adenine  (cytosol)
   Genes: PGJOII_11680

10. AMP:diphosphate phospho-D-ribosyltransferase (rxn00139_c0), EC 2.4.2.7, 2.4.2.8
   PRPP + Adenine → PPi + AMP + H+  (cytosol)
   Genes: PGJOII_03700

11. Adenosine:phosphate alpha-D-ribosyltransferase (rxn01138_c0), EC 2.4.2.1
   Phosphate + Adenosine ⇌ Adenine + Ribose 1-phosphate  (cytosol)
   Genes: PGJOII_14835 or PGJOII_16045

12. inosine:phosphate alpha-D-ribosyltransferase (rxn01358_c0), EC 2.4.2.1, 2.4.2.15
   Phosphate + Inosine ⇌ HYXN + Ribose 1-phosphate  (cytosol)
   Genes: PGJOII_14835 or PGJOII_16045

13. IMP:diphosphate phospho-D-ribosyltransferase (rxn00836_c0), EC 2.4.2.8
   PRPP + HYXN → PPi + H+ + IMP  (cytosol)
   Genes: PGJOII_06815

14. IMP:L-aspartate ligase (GDP-forming) (rxn00838_c0), EC 6.3.4.4
   GTP + L-Aspartate + IMP → Phosphate + GDP + 2 H+ + Adenylosuccinate  (cytosol)
   Genes: PGJOII_15790

15. N6-(1,2-dicarboxyethyl)AMP AMP-lyase (fumarate-forming) (rxn00800_c0), EC 4.3.2.2
   Adenylosuccinate ⇌ AMP + Fumarate  (cytosol)
   Genes: PGJOII_05830 or PGJOII_05830

16. 1-(5'-Phosphoribosyl)-5-amino-4-(N-succinocarboxamide)-imidazole AMP-lyase (rxn03136_c0), EC 4.3.2.2
   SAICAR ⇌ H+ + Fumarate + AICAR  (cytosol)
   Genes: PGJOII_05830

17. 1-(5'-Phosphoribosyl)-5-amino-4-imidazolecarboxamide:pyrophosphate phosphoribosyltransferase (rxn03039_c0), EC 2.4.2.7
   PPi + H+ + AICAR ⇌ PRPP + 5-Amino-4-imidazolecarboxyamide  (cytosol)
   Genes: PGJOII_03700

18. 5-phosphoribosylamine:diphosphate phospho-alpha-D-ribosyltransferase (glutamate-amidating) (rxn00790_c0), EC 2.4.2.14
   H2O + L-Glutamine + PRPP → PPi + L-Glutamate + H+ + 5-Phosphoribosylamine  (cytosol)
   Genes: PGJOII_02330 or PGJOII_11215 or PGJOII_14740

19. 5-Phospho-D-ribosylamine:glycine ligase (ADP-forming) (rxn02895_c0), EC 6.3.4.13
   ATP + Glycine + 5-Phosphoribosylamine → ADP + Phosphate + H+ + GAR  (cytosol)
   Genes: PGJOII_03230

20. 10-Formyltetrahydrofolate:5'-phosphoribosylglycinamide formyltransferase (rxn03004_c0), EC 2.1.2.2
   10-Formyltetrahydrofolate + GAR ⇌ H+ + Tetrahydrofolate + N-Formyl-GAR  (cytosol)
   Genes: PGJOII_04000

21. 10-Formyltetrahydrofolate:5'-phosphoribosyl-5-amino-4-imidazolecarboxamide formyltransferase (rxn03137_c0), EC 2.1.2.3
   10-Formyltetrahydrofolate + AICAR ⇌ Tetrahydrofolate + FAICAR  (cytosol)
   Genes: PGJOII_01410

22. IMP 1,2-hydrolase (decyclizing) (rxn00832_c0), EC 2.1.2.3, 3.5.4.10
   H2O + IMP ⇌ FAICAR  (cytosol)
   Genes: PGJOII_01410

23. 5'-Phosphoribosylformylglycinamide:L-glutamine amido-ligase (ADP-forming) (rxn03084_c0), EC 6.3.5.3
   H2O + ATP + L-Glutamine + N-Formyl-GAR → ADP + Phosphate + L-Glutamate + H+ + 5'-Phosphoribosylformylglycinamidine  (cytosol)
   Genes: PGJOII_07475 and PGJOII_07475

24. 2-(Formamido)-N1-(5-phosphoribosyl)acetamidine cyclo-ligase (ADP-forming) (rxn02937_c0), EC 6.3.3.1
   ATP + 5'-Phosphoribosylformylglycinamidine → ADP + Phosphate + H+ + AIR  (cytosol)
   Genes: PGJOII_06745

25. XMP:pyrophosphate phosphoribosyltransferase (rxn01544_c0), EC 2.4.2.22, 2.4.2.8
   PRPP + XAN → PPi + H+ + XMP  (cytosol)
   Genes: PGJOII_12925

26. Xanthosine 5'-phosphate phosphohydrolase (rxn01961_c0), EC 3.1.3.5
   H2O + XMP → Phosphate + Xanthosine  (cytosol)
   Genes: PGJOII_05465 or PGJOII_05470 or PGJOII_09105 or PGJOII_00590

27. Xanthosine:orthophosphate ribosyltransferase (rxn01649_c0), EC 2.4.2.-, 2.4.2.1
   Phosphate + Xanthosine ⇌ XAN + Ribose 1-phosphate  (cytosol)
   Genes: PGJOII_14835 or PGJOII_16045

28. IMP:NAD+ oxidoreductase (rxn00834_c0), EC 1.1.1.205
   H2O + NAD + IMP ⇌ NADH + H+ + XMP  (cytosol)
   Genes: PGJOII_05750

29. Inosine 5'-monophosphate phosphohydrolase (rxn00831_c0), EC 3.1.3.5, 3.1.3.99
   H2O + IMP → Phosphate + Inosine  (cytosol)
   Genes: PGJOII_05465 or PGJOII_05470 or PGJOII_09105 or PGJOII_00590

30. Deoxyinosine:orthophosphate ribosyltransferase (rxn01985_c0), EC 2.4.2.1, 2.4.2.4
   Phosphate + Deoxyinosine ⇌ HYXN + deoxyribose-1-phosphate  (cytosol)
   Genes: PGJOII_14835 or PGJOII_16045

31. guanosine-3',5'-bis(diphosphate) 3'-diphosphohydrolase (rxn00242_c0), EC 3.1.7.2
   H2O + Guanosine 3',5'-bis(diphosphate) → PPi + GDP  (cytosol)
   Genes: PGJOII_00620

32. Inosine 5'-triphosphate pyrophosphohydrolase (rxn00514_c0), EC 3.6.1.-, 3.6.1.19, 3.6.1.8
   H2O + ITP → PPi + 2 H+ + IMP  (cytosol)
   Genes: PGJOII_03565

33. ATP:AMP phosphotransferase (rxn00097_c0), EC 2.7.4.3
   ATP + AMP + H+ ⇌ 2 ADP  (cytosol)
   Genes: PGJOII_06810

34. 2'-Deoxyguanosine 5'-triphosphate:oxydized-thioredoxin 2'-oxidoreductase (rxn05234_c0), EC 1.17.4.2
   GTP + trdrd → H2O + dGTP + trdox  (cytosol)
   Genes: PGJOII_10875

35. dGTP:pyruvate 2-O-phosphotransferase (rxn01354_c0), EC 2.7.1.40
   Pyruvate + dGTP ⇌ Phosphoenolpyruvate + H+ + dGDP  (cytosol)
   Genes: PGJOII_02935

36. dATP:pyruvate 2-O-phosphotransferase (rxn00840_c0), EC 2.7.1.40
   Pyruvate + dATP ⇌ Phosphoenolpyruvate + H+ + dADP  (cytosol)
   Genes: PGJOII_02935

37. ATP:dAMP phosphotransferase (rxn01127_c0), EC 2.7.4.11, 2.7.4.3
   ATP + H+ + dAMP ⇌ ADP + dADP  (cytosol)
   Genes: PGJOII_06810

38. ATP:(d)GMP phosphotransferase (rxn01509_c0), EC 2.7.4.12, 2.7.4.8
   ATP + H+ + dGMP ⇌ ADP + dGDP  (cytosol)
   Genes: PGJOII_16730

39. dGTP triphosphohydrolase (rxn01352_c0), EC 3.1.5.1
   H2O + dGTP ⇌ Deoxyguanosine + Triphosphate  (cytosol)
   Genes: PGJOII_04415

40. 2'-Deoxyguanosine 5'-triphosphate diphosphohydrolase (rxn01351_c0), EC 3.6.1.-, 3.6.1.19
   H2O + dGTP → PPi + 2 H+ + dGMP  (cytosol)
   Genes: PGJOII_07230

41. 2'-Deoxyguanosine 5'-monophosphate phosphohydrolase (rxn01445_c0), EC 3.1.3.5
   H2O + dGMP → Phosphate + Deoxyguanosine  (cytosol)
   Genes: PGJOII_05465 or PGJOII_05470 or PGJOII_09105 or PGJOII_00590

42. Adenosine 5'-monophosphate phosphohydrolase (rxn00132_c0), EC 3.1.3.5
   H2O + AMP → Phosphate + Adenosine  (cytosol)
   Genes: PGJOII_05465 or PGJOII_05470 or PGJOII_09105 or PGJOII_00590

43. ATP:adenosine 5'-phosphotransferase (rxn00134_c0), EC 2.7.1.20, 2.7.1.74
   ATP + Adenosine → ADP + AMP + H+  (cytosol)
   Genes: PGJOII_02305

44. 5-carboxyamino-1-(5-phospho-D-ribosyl)imidazole carboxymutase (rxn05115_c0), EC 5.4.99.18
   5-phosphoribosyl-5-carboxyaminoimidazole ⇌ 5'-Phosphoribosyl-4-carboxy-5-aminoimidazole  (cytosol)
   Genes: PGJOII_02285

45. 1-(5-Phosphoribosyl)-5-amino-4-carboxyimidazole:L-aspartate ligase (ADP-forming) (rxn03147_c0), EC 6.3.2.6
   ATP + L-Aspartate + 5'-Phosphoribosyl-4-carboxy-5-aminoimidazole → ADP + Phosphate + H+ + SAICAR  (cytosol)
   Genes: PGJOII_06775

46. ADPribose ribophosphohydrolase (rxn00775_c0), EC 3.6.1.-, 3.6.1.13, 3.6.1.21
   H2O + ADPribose → AMP + 2 H+ + ribose-5-phosphate  (cytosol)
   Genes: PGJOII_15420

47. ATP:sulfate adenylyltransferase (rxn00379_c0), EC 2.7.7.4
   ATP + Sulfate ⇌ PPi + APS  (cytosol)
   Genes: PGJOII_08580 and PGJOII_08575

48. ATP:adenylylsulfate 3'-phosphotransferase (rxn00361_c0), EC 2.7.1.25
   ATP + APS → ADP + 3-phosphoadenylylsulfate + H+  (cytosol)
   Genes: PGJOII_08580 or PGJOII_08570

49. GTP:pyruvate 2-O-phosphotransferase (rxn00304_c0), EC 2.7.1.40
   Pyruvate + GTP → GDP + Phosphoenolpyruvate + H+  (cytosol)
   Genes: PGJOII_02935

50. ATP:GTP 3'-diphosphotransferase (rxn00303_c0), EC 2.7.6.5
   ATP + GTP → AMP + 2 H+ + Guanosine 5'-triphosphate,3'-diphosphate  (cytosol)
   Genes: PGJOII_11405 or PGJOII_00620 or PGJOII_00620

51. ATP diphosphate-lyase (cyclizing; 3',5'-cyclic-AMP-forming) (rxn00065_c0), EC 4.6.1.1
   ATP → PPi + H+ + cAMP  (cytosol)
   Genes: PGJOII_04465 or PGJOII_01240 or PGJOII_04465

52. 2',3'-Cyclic AMP 3'-nucleotidohydrolase (rxn02521_c0), EC 3.1.4.16
   H2O + 2',3'-Cyclic AMP → H+ + 3'-AMP  (cytosol)
   Genes: PGJOII_09105

53. 2',3'-Cyclic GMP 3'-nucleotidohydrolase (rxn03483_c0), EC 3.1.4.16
   H2O + 2',3'-Cyclic GMP → H+ + Gp  (cytosol)
   Genes: PGJOII_09105

54. GTP phosphohydrolase (vesicle-releasing) (rxn00241_c0), EC 3.6.1.15, 3.6.1.5, 3.6.5.1
   H2O + GTP → Phosphate + GDP + H+  (cytosol)
   Genes: PGJOII_00845

55. 2'-Deoxyadenosine 5'-monophosphate phosphohydrolase (rxn01507_c0), EC 3.1.3.5
   H2O + dAMP → Phosphate + Deoxyadenosine  (cytosol)
   Genes: PGJOII_05465 or PGJOII_05470 or PGJOII_09105 or PGJOII_00590

56. GTP diphosphohydrolase (diphosphate-forming) (rxn00301_c0), EC 3.6.1.19, 3.6.1.8
   H2O + GTP → PPi + 2 H+ + GMP  (cytosol)
   Genes: PGJOII_07230

57. 2'-Deoxyguanosine 5'-diphosphate:oxidized-thioredoxin 2'-oxidoreductase (rxn05233_c0), EC 1.17.4.1
   GDP + trdrd → H2O + dGDP + trdox  (cytosol)
   Genes: PGJOII_00760 or PGJOII_08150 or PGJOII_08155 or PGJOII_09435

58. ATP diphosphohydrolase (diphosphate-forming) (rxn00063_c0), EC 3.6.1.8
   H2O + ATP → PPi + AMP + 2 H+  (cytosol)
   Genes: PGJOII_07230

59. 2'-Deoxyinosine-5'-triphosphate pyrophosphohydrolase (rxn02518_c0), EC 3.6.1.-, 3.6.1.19
   H2O + dITP → PPi + 2 H+ + dIMP  (cytosol)
   Genes: PGJOII_03565

60. 2'-Deoxyadenosine 5'-triphosphate:oxydized-thioredoxin 2'-oxidoreductase (rxn05232_c0), EC 1.17.4.2
   ATP + trdrd → H2O + dATP + trdox  (cytosol)
   Genes: PGJOII_10875

61. rxn04457 (rxn04457_c0)
   5-Hydroxy-2-oxo-4-ureido-2,5-dihydro-1H-imidazole-5-carboxylate → CO2 + (R)-Allantoin  (cytosol)

62. ATP hydrolysis (rxn00062_c0), EC 3.6.1.15, 3.6.1.3, 3.6.1.5
   ATP + H2O → ADP + Phosphate + H+  (cytosol)

63. ATP:GDP phosphotransferase (rxn00237_c0), EC 2.7.4.6
   ATP + GDP → ADP + GTP  (cytosol)